One carbon pool by folate in Citrobacter portucalensis
Subsystem of 1639133.19 (emmamglass/ProbioticsAndWomensHealth), a genome-scale metabolic model of Citrobacter portucalensis. It holds 14 reactions and 17 genes.
The model file names no subsystems; reactions are grouped by the subsystem or pathway that their identifiers have in BiGG, VMH, KEGG or MetaCyc, so a group may be only a fragment of its pathway.
Identifiers like mym:A176_000558 are KEGG genes, often of other species, which seem to stand in for this genome's matching genes.

- 5-Formyltetrahydrofolate + H+ -> 5-10-Methenyltetrahydrofolate + H2O in the cytosol. RXN-6321 (EC 2.1.2.10), encoded by mym:A176_000558 or cpot:FOB25_15725.
- 2 H+ + Tetrahydrofolate + N-Formyl-GAR <-> GAR + H2O + 5-10-Methenyltetrahydrofolate in the cytosol. N2-Formyl-N1-(5-phospho-D-ribosyl)glycinamide formyltransferase (EC 2.1.2.2), encoded by cpot:FOB25_21545 or cyo:CD187_06860.
- H+ + 10-Formyltetrahydrofolate <-> H2O + 5-10-Methenyltetrahydrofolate in the cytosol. Methenyltetrahydrofolate Cyclohydrolase (EC 3.5.4.9), encoded by cyo:CD187_17655.
- NADPH + 5-10-Methenyltetrahydrofolate <-> NADP + 5-10-Methylenetetrahydrofolate in the cytosol. Methylenetetrahydrofolate Dehydrogenase (Nadp+) (EC 1.5.1.5), encoded by cyo:CD187_17655.
- NADH + H+ + 5-10-Methylenetetrahydrofolate <-> 5-Methyltetrahydrofolate + NAD in the cytosol. 5-Methyltetrahydrofolate:Nad+ Oxidoreductase (EC 1.5.1.20), encoded by cpot:FOB25_10240 or bbar:RHAL1_02630.
- NADPH + H+ + 5-10-Methylenetetrahydrofolate <-> NADP + 5-Methyltetrahydrofolate in the cytosol. 5,10-methylenetetrahydrofolate reductase (FADH)-(NADP) (EC 1.5.1.20), encoded by cpot:FOB25_10240 or bbar:RHAL1_02630.
- L-Methionyl-tRNA + 10-Formyltetrahydrofolate <-> N-Formylmethionyl-tRNA + H+ + Tetrahydrofolate in the cytosol. 10-Formyltetrahydrofolate:L-methionyl-tRNA N-formyltransferase (EC 2.1.2.9), encoded by para:BTO02_28405 or cpot:FOB25_13535 or srb:P148_SR1C001G0826 or tmr:Tmar_0918.
- Folate + 2 NADPH + 2 H+ <-> 2 NADP + Tetrahydrofolate in the cytosol. 5,6,7,8-Tetrahydrofolate:Nadp+ Oxidoreductase (EC 1.5.1.3), encoded by this:HZT40_08735 or cpot:FOB25_07400.
- NADP + Tetrahydrofolate <-> NADPH + H+ + Dihydrofolate in the cytosol. 5,6,7,8-tetrahydrofolate:NADP+ oxidoreductase (EC 1.5.1.3), encoded by this:HZT40_08735 or cpot:FOB25_07400 or cpot:FOB25_00320.
- Dihydrofolate + NAD <-> NADH + H+ + Folate in the cytosol. Dihydrofolate:NAD+ oxidoreductase (EC 1.5.1.3), encoded by this:HZT40_08735 or cpot:FOB25_07400.
- 2 NAD + Tetrahydrofolate <-> 2 NADH + 2 H+ + Folate in the cytosol. 5,6,7,8-Tetrahydrofolate:NAD+ oxidoreductase (EC 1.5.1.3), encoded by this:HZT40_08735 or cpot:FOB25_07400.
- NADP + Dihydrofolate <-> NADPH + H+ + Folate in the cytosol. Dihydrofolate:NADP+ oxidoreductase (EC 1.5.1.3), encoded by this:HZT40_08735 or cpot:FOB25_07400.
- NADH + H+ + Dihydrofolate <-> NAD + Tetrahydrofolate in the cytosol. 5,6,7,8-Tetrahydrofolate:NAD+ oxidoreductase (EC 1.5.1.3), encoded by this:HZT40_08735 or cpot:FOB25_07400 or cpot:FOB25_00320.
- ATP + 5-Formyltetrahydrofolate -> ADP + Phosphate + 5-10-Methenyltetrahydrofolate in the cytosol. 5-Formyltetrahydrofolate Cyclo-Ligase (EC 6.3.3.2), encoded by cyo:CD187_04230 or thep:DYI95_002260 or lpil:LIP_0154.

Genes: mym:A176_000558, cpot:FOB25_15725, para:BTO02_28405, cpot:FOB25_13535, srb:P148_SR1C001G0826, tmr:Tmar_0918, cpot:FOB25_21545, cyo:CD187_06860, cpot:FOB25_10240, bbar:RHAL1_02630, cyo:CD187_04230, thep:DYI95_002260, lpil:LIP_0154, this:HZT40_08735, cpot:FOB25_07400, cpot:FOB25_00320, cyo:CD187_17655